Path2Models BMID000000141170: Peptidoglycan biosynthesis
Organism: Vibrio parahaemolyticus serotype O3:K6 (strain RIMD 2210633)
14 reactions and 20 genes.
The model assigns no subsystems; reactions are grouped by the KEGG pathway of their KEGG reaction, so a group may be only a fragment of its pathway. Arrows are two-way because the pipeline did not curate directions.

1. UDP-N-acetylmuramoyl-L-alanyl-D-glutamyl-meso-2,6-diaminoheptanedioate:D-alanyl-D-alanine ligase(ADP-forming), EC 6.3.2.10, 6.3.2.15
   H(+) + UDP-N-acetylmuramoyl-L-alanyl-D-glutamyl-6-carboxy-L-lysyl-D-alanyl-D-alanine + ADP + phosphate ⇌ UDP-N-acetylmuramoyl-L-alanyl-D-gamma-glutamyl-meso-2,6-diaminoheptanedioate(4-) + ATP + D-alanyl-D-alanine  (intracellular)
   Genes: VP_RS02175 [VP0456] or MetaCyc_GHK4_468_MONOMER
   KEGG R04617

2. D-alanine:D-alanine ligase (ADP-forming), EC 6.3.2.4
   H(+) + D-alanyl-D-alanine + ADP + phosphate ⇌ 2 D-alanine zwitterion + ATP  (intracellular)
   Genes: VP_RS19420 [VPA0886] or MetaCyc_GHK4_4119_MONOMER
   KEGG R01150

3. UDP-N-acetylmuramoyl-L-alanyl-D-glutamyl-L-lysine:alanyl-D-alanine ligase (ADP-forming), EC 6.3.2.10
   H(+) + ADP + UDP-N-acetyl-alpha-D-muramoyl-L-alanyl-gamma-D-glutamyl-L-lysyl-D-alanyl-D-alanine + phosphate ⇌ ATP + D-alanyl-D-alanine + UDP-N-acetylmuramoyl-L-alanyl-D-gamma-glutamyl-L-lysine(3-)  (intracellular)
   Genes: VP_RS02175 [VP0456]
   KEGG R04573

4. UDP-N-acetylmuramoyl-L-alanyl-D-glutamate:(L)-meso-2,6-diaminoheptanedioate gamma-ligase (ADP-forming), EC 6.3.2.13
   H(+) + UDP-N-acetylmuramoyl-L-alanyl-D-gamma-glutamyl-meso-2,6-diaminoheptanedioate(4-) + ADP + phosphate ⇌ ATP + meso-2,6-diaminopimelic acid dizwitterion + UDP-N-acetylmuramoyl-L-alanyl-D-glutamate(4-)  (intracellular)
   Genes: murE [VP0455] or MetaCyc_GHK4_467_MONOMER
   KEGG R02788

5. UDP-N-acetylmuramoyl-L-alanine:D-glutamate ligase(ADP-forming), EC 6.3.2.9
   H(+) + ADP + phosphate + UDP-N-acetylmuramoyl-L-alanyl-D-glutamate(4-) ⇌ UDP-N-acetylmuramoyl-L-alaninate(3-) + ATP + D-glutamate  (intracellular)
   Genes: murD [VP0458] or MetaCyc_GHK4_470_MONOMER
   KEGG R02783

6. UDP-N-acetylmuramate:L-alanine ligase (ADP-forming), EC 6.3.2.8
   H(+) + UDP-N-acetylmuramoyl-L-alaninate(3-) + ADP + phosphate ⇌ ATP + L-alanine zwitterion + UDP-N-acetyl-alpha-D-muramate  (intracellular)
   Genes: murC [VP0461] or MetaCyc_GHK4_473_MONOMER
   KEGG R03193

7. UDP-N-acetylmuramate:NADP+ oxidoreductase, EC 1.1.1.158
   H(+) + NADH(2-) + UDP-N-acetyl-3-O-(1-carboxylatovinyl)-alpha-D-glucosamine ⇌ UDP-N-acetyl-alpha-D-muramate + NAD(+)  (intracellular)
   Genes: murB [VP2932]
   KEGG R03191

8. UDP-N-acetylmuramate:NADP+ oxidoreductase, EC 1.1.1.158
   H(+) + UDP-N-acetyl-3-O-(1-carboxylatovinyl)-alpha-D-glucosamine + NADPH ⇌ NADP(+) + UDP-N-acetyl-alpha-D-muramate  (intracellular)
   Genes: murB [VP2932] or MetaCyc_GHK4_3055_MONOMER
   KEGG R03192

9. undecaprenyl-diphosphate phosphohydrolase, EC 3.6.1.27
   H2O + Undecaprenyl diphosphate ⇌ H(+) + ditrans,octacis-undecaprenyl phosphate + phosphate  (intracellular)
   Genes: VP_RS01975 [VP0413] or MetaCyc_GHK4_425_MONOMER
   KEGG R05627

10. UDPMurAc(oyl-L-Ala-D-gamma-Glu-L-Lys-D-Ala-D-Ala):undecaprenyl-phosphate phospho-N-acetylmuramoyl-pentapeptide-transferase, EC 2.7.8.13
   undecaprenyldiphosphonato-N-acetylmuramoyl-L-alanyl-D-gamma-glutamyl-L-lysyl-D-alanyl-D-alanine + UMP(2-) ⇌ UDP-N-acetyl-alpha-D-muramoyl-L-alanyl-gamma-D-glutamyl-L-lysyl-D-alanyl-D-alanine + ditrans,octacis-undecaprenyl phosphate  (intracellular)
   Genes: mraY [VP0457]
   KEGG R05629

11. UDP-N-acetylmuramoyl-L-alanyl-gamma-D-glutamyl-meso-2,6-diaminopimeloyl-D-alanyl-D-alanine:undecaprenyl-phosphate phospho-N-acetylmuramoyl-pentapeptide-transferase, EC 2.7.8.13
   UDP-N-acetylmuramoyl-L-alanyl-D-glutamyl-6-carboxy-L-lysyl-D-alanyl-D-alanine + ditrans,octacis-undecaprenyl phosphate ⇌ N-acetylmuramoyl-L-alanyl-D-glutamyl-meso-2,6-diaminopimelyl-D-alanyl-D-alanine-diphosphoundecaprenol + UMP(2-)  (intracellular)
   Genes: mraY [VP0457] or MetaCyc_GHK4_469_MONOMER
   KEGG R05630

12. UDP-N-acetyl-D-glucosamine:undecaprenyl-diphospho-N-acetylmuramoyl-L-alanyl-gamma-D-glutamyl-meso-2,6-diaminopimeloyl-D-alanyl-D-alanine 4-beta-N-acetylglucosaminlytransferase, EC 2.4.1.227
   H(+) + N-acetylmuramoyl-L-alanyl-D-glutamyl-meso-2,6-diaminopimelyl-D-alanyl-D-alanine-diphosphoundecaprenyl-N-acetylglucosamine + UDP ⇌ N-acetylmuramoyl-L-alanyl-D-glutamyl-meso-2,6-diaminopimelyl-D-alanyl-D-alanine-diphosphoundecaprenol + UDP-N-acetyl-alpha-D-glucosamine(2-)  (intracellular)
   Genes: murG [VP0460] or MetaCyc_GHK4_472_MONOMER
   KEGG R05032, R06174

13. Phosphoenolpyruvate:UDP-N-acetyl-D-glucosamine 1-carboxyvinyl-transferase, EC 2.5.1.7
   UDP-N-acetyl-alpha-D-glucosamine(2-) + phosphoenolpyruvate ⇌ UDP-N-acetyl-3-O-(1-carboxylatovinyl)-alpha-D-glucosamine + phosphate  (intracellular)
   Genes: murA [VP2658] or MetaCyc_GHK4_2747_MONOMER
   KEGG R00660

14. UDP-N-acetyl-D-glucosamine:N-acetyl-alpha-D-muramyl(oyl-L-Ala-gamma-D-Glu-L-Lys-D-Ala-D-Ala)-diphosphoundecaprenol 4-beta-N-acetylglucosaminlytransferase, EC 2.4.1.227
   H(+) + undecaprenyldiphosphonato-N-acetyl-(N-acetylglucosaminyl)muramoyl-L-alanyl-gamma-D-glutamyl-L-lysyl-D-alanyl-D-alanine + UDP ⇌ undecaprenyldiphosphonato-N-acetylmuramoyl-L-alanyl-D-gamma-glutamyl-L-lysyl-D-alanyl-D-alanine + UDP-N-acetyl-alpha-D-glucosamine(2-)  (intracellular)
   Genes: murG [VP0460] or MetaCyc_GHK4_472_MONOMER
   KEGG R05662, R06173

Genes: VP_RS02175, MetaCyc_GHK4_468_MONOMER, murE, MetaCyc_GHK4_467_MONOMER, murC, MetaCyc_GHK4_473_MONOMER, murD, MetaCyc_GHK4_470_MONOMER, VP_RS19420, MetaCyc_GHK4_4119_MONOMER, murA, MetaCyc_GHK4_2747_MONOMER, murB, MetaCyc_GHK4_3055_MONOMER, VP_RS01975, MetaCyc_GHK4_425_MONOMER, murG, MetaCyc_GHK4_472_MONOMER, mraY, MetaCyc_GHK4_469_MONOMER